AGORA2 Alistipes sp AL 1: Lipopolysaccharide biosynthesis
Organism: Alistipes sp AL 1
30 reactions and 11 genes.

1. 3-deoxy-D-manno-octulosonic-acid 8-phosphate synthease, reversible (KDOPSr), EC 2.5.1.55
   D-Arabinose 5-phosphate + H2O + Phosphoenolpyruvate <-> 3-Deoxy-D-manno-octulosonate 8-phosphate + phosphate  (cytosol)
   Genes: TA91_RS12930
   MetaNetX MNXR3176

2. 3-deoxy-manno-octulosonate-8-phosphatase (KDOPP), EC 3.1.3.45
   H2O + 3-Deoxy-D-manno-octulosonate 8-phosphate -> 3-Deoxy-D-manno-2-octulosonate + phosphate  (cytosol)
   Genes: TA91_RS02605 or TA91_RS09825
   MetaNetX MNXR3175

3. 3-deoxy-manno-octulosonate cytidylyltransferase (KDOCT2), EC 2.7.7.38
   CTP + 3-Deoxy-D-manno-2-octulosonate -> CMP-3-deoxy-D-manno-octulosonate + Diphosphate  (cytosol)
   Genes: TA91_RS12935
   MetaNetX MNXR69298

4. 3-deoxy-D-manno-octulosonic acid transferase (CDOSKT), EC 2.4.99.13
   CMP-3-deoxy-D-manno-octulosonate + KDO-lipid IV(A) <-> CMP + H+ + KDO(2)-lipid IV(A)  (cytosol)
   Genes: TA91_RS05565
   MetaNetX MNXR3620

5. Endotoxin Synthesis (lauroyl transferase) (EDTXS1), EC 2.3.1.-
   Dodecanoyl-ACP (n-C12:0ACP) + KDO(2)-lipid IV(A) -> acyl carrier protein + KDO(2)-lipid IV(A) with laurate  (cytosol)
   Genes: TA91_RS00470
   MetaNetX MNXR37169

6. Endotoxin Synthesis (myristoyl transferase) (EDTXS2), EC 2.3.1.-
   KDO(2)-lipid IV(A) with laurate + Myristoyl-ACP (n-C14:0ACP) -> acyl carrier protein + KDO(2)-lipid (A)  (cytosol)
   MetaNetX MNXR26675

7. heptosyltransferase I (LPS core synthesis) (HEPT1), EC 2.4.1.-
   ADP-L-glycero-D-manno-heptose + KDO(2)-lipid (A) -> ADP + H+ + heptosyl-kdo2-lipidA  (cytosol)
   MetaNetX MNXR2941

8. heptosyltransferase II (LPS core synthesis) (HEPT2), EC 2.4.1.-
   ADP-L-glycero-D-manno-heptose + heptosyl-kdo2-lipidA -> ADP + H+ + heptosyl-heptosyl-kdo2-lipidA  (cytosol)
   MetaNetX MNXR2942

9. LPS heptose kinase I (LPS core synthesis) (HEPK1), EC 2.7.1.166
   ATP + heptosyl-heptosyl-kdo2-lipidA -> ADP + H+ + phospho-heptosyl-heptosyl-kdo2-lipidA  (cytosol)
   MetaNetX MNXR69227

10. heptosyltransferase III (LPS core synthesis) (HEPT3), EC 2.4.1.-
   ADP-L-glycero-D-manno-heptose + phospho-heptosyl-heptosyl-kdo2-lipidA -> ADP + H+ + heptosyl-phospho-heptosyl-heptosyl-kdo2-lipidA  (cytosol)
   MetaNetX MNXR83108

11. LPS heptose kinase II (LPS core synthesis) (HEPK2), EC 2.7.1.167
   ATP + heptosyl-phospho-heptosyl-heptosyl-kdo2-lipidA -> ADP + H+ + phospho-heptosyl-phospho-heptosyl-heptosyl-kdo2-lipidA  (cytosol)
   MetaNetX MNXR69228

12. 3-deoxy-D-manno-octulosonic acid transferase III (LPS core biosynthesis) (MOAT3C), EC 2.4.99.12
   CMP-3-deoxy-D-manno-octulosonate + phospho-heptosyl-phospho-heptosyl-heptosyl-kdo2-lipidA -> CMP + H+ + kdo-phospho-heptosyl-phospho-heptosyl-heptosyl-kdo2-lipidA  (cytosol)
   MetaNetX MNXR69478

13. rhamnosyltransferase I (LPS core biosynthesis) (RHAT1), EC 2.4.1.-
   dTDP-L-rhamnose + kdo-phospho-heptosyl-phospho-heptosyl-heptosyl-kdo2-lipidA -> dTDP + H+ + inner core oligosaccharide lipid A (E coli)  (cytosol)
   MetaNetX MNXR94267

14. glucosyltransferase I (LPS core synthesis) (GLCTR1), EC 2.4.1.-
   inner core oligosaccharide lipid A (E coli) + UDPglucose -> glucosyl-inner core oligosaccharide lipid A + H+ + UDP  (cytosol)
   MetaNetX MNXR94192

15. galactosyltransferase I (LPS core synthesis) (GALT1), EC 2.4.1.-
   glucosyl-inner core oligosaccharide lipid A + UDPglucose -> galactosyl-glucosyl-inner core oligosaccharide lipid A + H+ + UDP  (cytosol)
   MetaNetX MNXR69104

16. glucosyltransferase II (LPS core synthesis) (GLCTR2), EC 2.4.1.-
   galactosyl-glucosyl-inner core oligosaccharide lipid A + UDPglucose -> glucosyl-galactosyl-glucosyl-inner core oligosaccharide lipid A + H+ + UDP  (cytosol)
   MetaNetX MNXR69158

17. glucosyltransferase III (LPS core synthesis) (GLCTR3), EC 2.4.1.-
   glucosyl-galactosyl-glucosyl-inner core oligosaccharide lipid A + UDPglucose -> glucosyl-glucosyl-galactosyl-glucosyl-inner core oligosaccharide lipid A + H+ + UDP  (cytosol)
   MetaNetX MNXR69159

18. heptosyltransferase IV (LPS core synthesis) (HEPT4), EC 2.4.1.56
   ADP-L-glycero-D-manno-heptose + glucosyl-glucosyl-galactosyl-glucosyl-inner core oligosaccharide lipid A -> ADP + core oligosaccharide lipid A + H+  (cytosol)
   MetaNetX MNXR83109

19. 3-deoxy-D-manno-octulosonic acid transferase (MOAT), EC 2.4.99.12
   CMP-3-deoxy-D-manno-octulosonate + 2,3,23-Tetrakis(beta-hydroxymyristoyl)-D-glucosaminyl-1,6-beta-D-glucosamine 1,4-bisphosphate -> CMP + H+ + KDO-lipid IV(A)  (cytosol)
   Genes: TA91_RS05565
   MetaNetX MNXR3619

20. sedoheptulose 7-phosphate isomerase (reversible) (S7PIr), EC 5.3.1.-
   Sedoheptulose 7-phosphate <-> D-Glycero-D-manno-heptose 7-phosphate  (cytosol)
   MetaNetX MNXR19002

21. D-glycero-D-manno-heptose 7-phosphate kinase (GMHEPK), EC 2.7.1.167, 2.7.7.70
   ATP + D-Glycero-D-manno-heptose 7-phosphate -> ADP + D-Glycero-D-manno-heptose 1,7-bisphosphate + H+  (cytosol)
   MetaNetX MNXR58824

22. D-glycero-D-manno-heptose 1,7-bisphosphate phosphatase (GMHEPPA), EC 3.1.3.82, 3.1.3.83
   D-Glycero-D-manno-heptose 1,7-bisphosphate + H2O -> D-Glycero-D-manno-heptose 1-phosphate + phosphate  (cytosol)
   MetaNetX MNXR2786

23. D-glycero-D-manno-hepose 1-phosphate adenyltransferase (GMHEPAT), EC 2.7.1.167, 2.7.7.70
   ATP + D-Glycero-D-manno-heptose 1-phosphate + H+ -> ADP-D-glycero-D-manno-heptose + Diphosphate  (cytosol)
   MetaNetX MNXR74523

24. ADP-D-glycero-D-manno-heptose epimerase (AGMHE), EC 5.1.3.20
   ADP-D-glycero-D-manno-heptose -> ADP-L-glycero-D-manno-heptose  (cytosol)
   MetaNetX MNXR74422

25. dTDP-4-dehydrorhamnose reductase, reversible (TDPDRRr), EC 1.1.1.133
   dTDP-4-dehydro-6-deoxy-L-mannose(2-) + H+ + NADPH <-> dTDP-L-rhamnose + NADP+  (cytosol)
   Genes: TA91_RS00030
   MetaNetX MNXR69950

26. UDP-3-O-acetylglucosamine deacetylase (UHGADA), EC 3.5.1.108
   H2O + UDP-3-O-(3-hydroxytetradecanoyl)-N-acetylglucosamine -> Acetate + UDP-3-O-(3-hydroxytetradecanoyl)-D-glucosamine  (cytosol)
   MetaNetX MNXR56025

27. UDP-3-O-(3-hydroxymyristoyl)glucosamine acyltransferase (U23GAAT), EC 2.3.1.191
   (R)-3-Hydroxytetradecanoyl-[acyl-carrier protein] + UDP-3-O-(3-hydroxytetradecanoyl)-D-glucosamine -> acyl carrier protein + H+ + UDP-2,3-bis(3-hydroxytetradecanoyl)glucosamine  (cytosol)
   Genes: TA91_RS07175
   MetaNetX MNXR38093

28. Lipid A disaccaride synthase (LPADSS), EC 2.4.1.182
   2,3-Bis(3-hydroxytetradecanoyl)-beta-D-glucosaminyl 1-phosphate + UDP-2,3-bis(3-hydroxytetradecanoyl)glucosamine -> H+ + Lipid A Disaccharide + UDP  (cytosol)
   Genes: TA91_RS04055
   MetaNetX MNXR55674

29. Tetraacyldisaccharide 4kinase (TDSK), EC 2.7.1.130
   ATP + Lipid A Disaccharide -> ADP + H+ + 2,3,23-Tetrakis(beta-hydroxymyristoyl)-D-glucosaminyl-1,6-beta-D-glucosamine 1,4-bisphosphate  (cytosol)
   Genes: TA91_RS12785
   MetaNetX MNXR5010

30. UDP-sugar hydrolase (USHD), EC 3.6.1.45
   H2O + UDP-2,3-bis(3-hydroxytetradecanoyl)glucosamine -> 2 H+ + 2,3-Bis(3-hydroxytetradecanoyl)-beta-D-glucosaminyl 1-phosphate + UMP  (cytosol)
   Genes: TA91_RS14090
   MetaNetX MNXR5314